One subsystem of SRR9220420.asm1 (Gibbons-Lab/2021_microbiome_course_data), a genome-scale metabolic model of an organism or community that the file does not name: 10 reactions and 7 genes.
The model file names no subsystems; reactions are grouped by the subsystem or pathway that their identifiers have in BiGG, VMH, KEGG or MetaCyc, so a group may be only a fragment of its pathway.

1. Acetyl-CoA C-acyltransferase (hexanoyl-CoA) (r), EC 2.3.1.9
   Acetyl-CoA + Hexanoyl-CoA (n-C6:0CoA) ⇌ 3-Oxooctanoyl-CoA + CoA  (cytosol)

2. Acetyl-CoA carboxylase, EC 6.4.1.2
   Acetyl-CoA + ATP + Bicarbonate → ADP + H+ + Malonyl CoA + Phosphate  (cytosol)
   Genes: k141_20_34 or k141_20_36 or (k141_20_34 and k141_20_36) or (k141_20_33 and k141_20_34 and k141_20_36)

3. Malonyl-CoA-ACP transacylase, EC 2.3.1.-, 2.3.1.0, 2.3.1.39, 2.3.1.85, 2.3.1.86
   Acyl carrier protein + Malonyl CoA ⇌ CoA + Malonyl-[acyl-carrier protein]  (cytosol)
   Genes: k141_20_39 or k141_34_95 or (k141_20_39 and k141_34_95)

4. Acyl-CoA dehydrogenase (decanoyl-CoA), EC 1.3.99.3
   Decanoyl-CoA (n-C10:0CoA) + FAD ⇌ Trans-Dec-2-enoyl-CoA + FADH2  (cytosol)

5. Acyl-CoA dehydrogenase (tetradecanoyl-CoA), EC 1.3.3.6, 1.3.8.7, 1.3.8.8, 1.3.8.9, 1.3.99.-, 1.3.99.3
   FAD + Tetradecanoyl-CoA (n-C14:0CoA) ⇌ FADH2 + Trans-Tetradec-2-enoyl-CoA  (cytosol)

6. 3-cis-2-trans-enoyl-CoA isomerase, EC 5.3.3.8
   Tetradecenoyl-CoA (n-C14:1CoA) ⇌ Trans-Tetradec-2-enoyl-CoA  (cytosol)

7. Acetyl-CoA C-acyltransferase (3-oxovaleryl-CoA)
   Acetyl-CoA + Propanoyl-CoA ⇌ 3-Ocopentanoyl-CoA + CoA  (cytosol)

8. 3-hydroxyacyl-CoA dehydrogenase (3-hydroxyacyl-CoA dehydrogenase (3-oxovaleryl-CoA))
   3-Ocopentanoyl-CoA + H+ + NADH ⇌ 3-Hydroxypentoyl-CoA + NAD+  (cytosol)

9. Acyl-CoA dehydrogenase (butanoyl-CoA), EC 1.3.3.6, 1.3.8.1, 1.3.8.7, 1.3.99.-, 1.3.99.3
   Butanoyl-CoA + FAD → Crotonoyl-CoA + FADH2  (cytosol)

10. Acyl-CoA dehydrogenase (butanoyl-CoA)
   Crotonoyl-CoA + FADH2 → Butanoyl-CoA + FAD  (cytosol)
   Genes: k141_52_28 or k141_52_29

Genes: k141_20_34, k141_20_36, k141_20_33, k141_52_28, k141_52_29, k141_20_39, k141_34_95

Subsystem: Membrane Lipid Metabolism